A KEGG organism pathway
Organism: Vibrio parahaemolyticus O1:K33 CDC_K4557 (Prokaryotes > Bacteria > other Gammaproteobacteria > Vibrio)
Genes are placed on KEGG's reference pathway by orthology. The organism may not use every step.
Only part of this genome's gene assignments is listed here.

Reactions
* 3-[(3aS,4S,5R,7aS)-5-Hydroxy-7a-methyl-1-oxooctahydro-1H-inden-4-yl]-3-oxopropanoyl-CoA => Acetyl-CoA + (3aS,4S,5R,7aS)-5-Hydroxy-7a-methyl-1-oxooctahydro-1H-indene-4-carboxyl-CoA. 3-[(3aS,4S,5R,7aS)-5-Hydroxy-7a-methyl-1-oxooctahydro-1H-inden-4-yl]-3-oxopropanoyl-CoA + CoA <=> (3aS,4S,5R,7aS)-5-Hydroxy-7a-methyl-1-oxooctahydro-1H-indene-4-carboxyl-CoA + Acetyl-CoA (R13479, EC 2.3.1.16). Catalysed by acetyl-CoA acyltransferase: fadI (M636_10880), fadA (M636_21705).
* 9-Carboxy-6-methyl-3,7-dioxononanoyl-CoA => Acetyl-CoA + 7-Carboxy-4-methyl-5-oxoheptanoyl-CoA. 9-Carboxy-6-methyl-3,7-dioxononanoyl-CoA + CoA <=> 7-Carboxy-4-methyl-5-oxoheptanoyl-CoA + Acetyl-CoA (R13483, EC 2.3.1.16). Catalysed by acetyl-CoA acyltransferase: fadI, fadA.
* 3,24-Dioxocholest-4-en-26-oyl-CoA => Propanoyl-CoA + 3-Oxochol-4-en-24-oyl-CoA. 3,24-Dioxocholest-4-en-26-oyl-CoA + CoA <=> 3-Oxochol-4-en-24-oyl-CoA + Propanoyl-CoA (R13467, EC 2.3.1.16). Catalysed by acetyl-CoA acyltransferase: fadI, fadA.
* 3,22-Dioxochol-4-en-24-oyl-CoA => Acetyl-CoA + 3-Oxopregnene-20-carboxyl-CoA. 3,22-Dioxochol-4-en-24-oyl-CoA + CoA <=> 3-Oxopregnene-20-carboxyl-CoA + Acetyl-CoA (R13471, EC 2.3.1.16). Catalysed by acetyl-CoA acyltransferase: fadI, fadA.

The pathway described above: Steroid degradation - Vibrio parahaemolyticus O1:K33 CDC_K4557
KEGG pathway vpk00984
Class: Metabolism > Xenobiotics biodegradation and metabolism
